AGORA2 Streptococcus agalactiae BSU174: Exchange/demand reaction
Organism: Streptococcus agalactiae BSU174
476 reactions and 122 genes.

1. Demand for ATP, Cytosolic (DM_atp_c_)
   ATP + H2O => ADP + H+ + phosphate  (cytosol)

2. DNA replication (dreplication)
   => DNA replication  (cytosol)
   Genes: SAG0107_RS111125 and unknown gene and SAG0107_RS119055 and SAG0107_RS112275 and (SAG0107_RS110820 or SAG0107_RS117770) and SAG0107_RS114635 and (SAG0107_RS112645 or QOR44_RS07790 [WP_000351869.1]) and SAG0107_RS114570 and SAG0107_RS113170 and (WP_000221690.1 or SAG0107_RS112640) and SAG0107_RS119515 and SAG0107_RS112765 and SAG0107_RS111225 and unknown gene and SAG0107_RS111725 and (SAG0107_RS110725 or WP_001152975.1) and SAG0107_RS114565 and (SAG0107_RS118760 or WP_017647390.1) and SAG0107_RS115760 and (WP_017647403.1 or SAG0107_RS115310 or WP_017647411.1) and (WP_001106190.1 or SAG0107_RS114695 or WP_000134063.1) and (SAG0107_RS119510 or dnaA [WP_000138202.1]) and SAG0107_RS111420

3. Protein biosynthesis (pbiosynthesis)
   => Protein biosynthesis  (cytosol)
   Genes: SAG0107_RS111600 and SAG0107_RS114810 and SAG0107_RS120055 and (SAG0107_RS04760 or SAG0107_RS118310) and SAG0107_RS113175 and SAG0107_RS114770 and SAG0107_RS115450 and SAG0107_RS119995 and SAG0107_RS120205 and SAG0107_RS112975 and SAG0107_RS115610 and SAG0107_RS119565 and unknown gene and SAG0107_RS119990 and SAG0107_RS117825 and SAG0107_RS115655 and (fmt [WP_000163893.1] or SAG0107_RS112280) and SAG0107_RS116380 and SAG0107_RS114800 and SAG0107_RS114760 and SAG0107_RS120310 and SAG0107_RS116405 and SAG0107_RS113820 and SAG0107_RS113640 and SAG0107_RS119300 and SAG0107_RS114790 and SAG0107_RS120065 and SAG0107_RS114845 and SAG0107_RS112985 and SAG0107_RS114835 and SAG0107_RS114880 and SAG0107_RS111030 and SAG0107_RS120385 and SAG0107_RS114765 and SAG0107_RS114855 and SAG0107_RS114840 and SAG0107_RS111790 and SAG0107_RS119455 and SAG0107_RS118305 and unknown gene and SAG0107_RS119120 and SAG0107_RS112050 and SAG0107_RS110775 and SAG0107_RS117830 and SAG0107_RS115855 and SAG0107_RS114805 and SAG0107_RS119315 and SAG0107_RS114825 and SAG0107_RS114780 and (SAG0107_RS114830 or SAG0107_RS113445) and SAG0107_RS120115 and SAG0107_RS112980 and SAG0107_RS114785 and SAG0107_RS114885 and SAG0107_RS117065 and SAG0107_RS114915 and SAG0107_RS114860 and SAG0107_RS116430 and SAG0107_RS113165 and SAG0107_RS114820 and SAG0107_RS115300 and SAG0107_RS114850 and SAG0107_RS118300 and SAG0107_RS114795 and SAG0107_RS118275 and SAG0107_RS113525 and SAG0107_RS116190 and SAG0107_RS114775 and SAG0107_RS113520 and SAG0107_RS112060 and SAG0107_RS111310 and SAG0107_RS116045 and SAG0107_RS114895 and SAG0107_RS111020 and SAG0107_RS114815 and SAG0107_RS116435 and SAG0107_RS118295

4. RNA transcription (rtranscription)
   => RNA transcription  (cytosol)
   Genes: unknown genes and SAG0107_RS111745 and SAG0107_RS120140 and SAG0107_RS111730 and SAG0107_RS118010 and SAG0107_RS111750 and SAG0107_RS114890 and (SAG0107_RS116575 or WP_000754611.1) and SAG0107_RS116200 and SAG0107_RS116205 and (rpoD [WP_000818341.1] or SAG0107_RS115315) and SAG0107_RS116720

Boundary reactions, cytosol, leaves the system: 5-deoxyribose; 5-Methylthio-D-ribose; Hydroquinone; Sodium; Biotin; 5-Deoxyadenosine; teichuronic acid (GlcA + GalNac, 45 repeating unit).

Boundary reactions, cytosol, both ways: 4,5-dihydroxy-2,3-pentanedione; Produced biomass; Peptidoglycan polymer (n-1 subunits); Sulfur.

Boundary reactions, extracellular space, both ways: 1-hydroxy S-ibuprofen; 1-hydroxy S-ibuprofen-glucuronide; 1-OH-midazolam-glucuronide; 1-OH-midazolam; meso-2,6-Diaminoheptanedioate; 2-hydroxy-atorvastatin-acid / ortho-hydroxy-atorvastatin acid; 2-hydroxy-atorvastatin-acyl-glucuronide; 2-hydroxy-atorvastatin-lactone / ortho-hydroxy-atorvastatin lactone; 2-hydroxy-atorvastatin-lactone-glucuronide; 2-hydroxy-S-ibuprofen; 2-hydroxy S-ibuprofen-glucuronide; 2-Hydroxycarbamazepine; 2-Hydroxy Carbamazepine Glucuronide; 2-Hydroxymetronidazole; 2-Hydroxymetronidazole Glucuronide; 3-hydroxy S-ibuprofen; 3-hydroxy S-ibuprofen-glucuronide; 3-methoxy-acetaminophen; 3-Hydroxycarbamazepine; 3-Hydroxy Carbamazepine Glucuronide; 3-Hydroxydesloratadine; 3-Hydroxydesloratadine Glucuronide; 3-Hydroxy N-Desethylamiodarone (3-Hydroxy_MDEA) (M8); 3-Hydroxy N-Desethylamiodarone Glucuronide (3-Hydroxy_MDEA_Glc) (M15); 3-Hydroxymorphinan; 3-Hydroxymorphinan O-Glucuronide; 4-Amino-5-hydroxymethyl-2-methylpyrimidine; 4-Dehydroxytempol; 4-Dehydroxytempol 1-O-Glucuronide; 4-OH-midazolam-glucuronide; 4-Hydroxydiclofenac; 4-Hydroxydiclofenac Glucuronide; 4-Hydroxybenzyl Ketoprofen; 4-Hydroxybenzyl Ketoprofen Glucuronide; 4-Hydroxy Levamisole (M1); 4-Hydroxy Levamisole Glucuronide; 4-Hydroxymethamphetamine; 4-Hydroxymethamphetamine Glucuronide; 4-Hydroxypropanolol; 4-Hydroxypropranolol Glucuronide; 4-Hydroxytriazolam; 4-Hydroxy Triazolam Glucuronide; 4-Hydroxyvoriconazole; 4-Hydroxyvoriconazole Glucuronide; 4-OH-midazolam; 5-Hydroxy-Sulfapyridine; 5-Hydroxy-Sulfapyridine-O-Glucuronide; 5-hydroxy-fluvastatin; 5-hydroxy-fluvastatin-glucuronide; 6-beta-OH-gliclazide; 6-beta-OH-gliclazide-glucuronide; 6-hydroxy-fluvastatin; 6-hydroxy-fluvastatin-glucuronide; 7-beta-OH-gliclazide; 7-beta-OH-gliclazide-glucuronide; 7-hydroxy-Efavirenz; 7-hydroxy-Efavirenz Glucuronide; 8,14-Dihydroxyefavirenz; 8,14-Dihydroxyefavirenz Glucuronide; 8-hydroxy-Efavirenz; 8-hydroxy-Efavirenz Glucuronide; chenodeoxycholate; N-Hydroxylated Phenacetin; N-Hydroxylated Phenacetin Glucuronide; R-6-Hydroxywarfarin; R-6-Hydroxywarfarin Glucuronate; R-7-Hydroxywarfarin; R-7-Hydroxy Warfarin Glucuronate; R-8-Hydroxywarfarin; R-8-Hydroxywarfarin Glucuronate; S-4-Hydroxywarfarin; S-4-Hydroxywarfarin Glucuronate; S-6-Hydroxywarfarin; S-6-Hydroxywarfarin Glucuronate; Acetate; Acetyl 4-Aminobenzoylglycine; Acetyl 4-Aminobenzoylglycine Glucuronide; Acetaldehyde; N-acetyl-D-glucosamine; acetaminophen/ paracetamol; Acetaminophen Glucuronide; Acetaminophen glucuronide; N-acetylneuraminate; (R)-Acetoin; Adenine; Adenosylcobalamin; L-alanine; L-alanyl-L-aspartate; L-alanyl-L-glutamine; L-alanyl-L-glutamate; L-alanylglycine; L-alanyl-L-histidine; L-alanyl-L-leucine; L-alanyl-L-threonine; 4-Hydroxyalprazolam; 4-Hydroxyalprazolam Glucuronide; Alpha-Hydroxyalprazolam; Alpha-Hydroxyalprazolam Glucuronide; Desmethylalfentanil (AM14); Desmethylalfentanil Glucuronide (AM14 Glucuronide); AM1c (cyclosporine); AM1c-glucuronide (cyclosporine); N-(4-Hydroxyphenyl)Propanamide (AM5); N-(4-Hydroxyphenyl)Propanamide Glucuronide (AM5 Glucuronide); Desmethylnoralfentanil (AM6); Desmethylnoralfentanil Glucuronide (AM6 Glucuronide); Amiodarone; Carboxylamiodarone (M12); Carboxylamiodarone Glucuronide (M19); Amiodarone Glucuronide (M16); 4-Aminobenzoylglycine; 4-Aminobenzoylglycine Glucuronide; Oxidation Product Of M3 M6; Amantadine M6 Glucuronide; L-arabinose; Arbutin; L-arginine; Arsenobetaine; L-asparagine; L-aspartate; atorvastatin-acid; atorvastatin-acyl-glucuronide / G2; atorvastatin-ether-glucuronide -G1; atorvastatin-lactone; atorvastatin-lactone-ether-glucuronide / G3; (Bis-(P-Hydroxyphenyl)-Pyridyl-2-Methane; Bis-(P-Hydroxy-Phenyl)-Pyridyl-2-Methane Glucuronide; BILR 355; BILR M10; BILR M12; BILR M14; BILR M15; BILR M16; BILR M7; Bosentan; Bosentan Glucuronide; Biotin; benzoate; Benzoic Acid Glucuronide; calcium(2+); S-carboxy ibuprofen; S-carboxy ibuprofen glucuronide; Carbamazepine; Carbamazepine Glucuronide; Cadmium; CD6168; CD6168 Glucuronide; cellobiose; L-cysteinylglycine; Chloramphenicol.

Boundary reactions, extracellular space, both ways: Chloramphenicol 3-Glucuronide; Choline; Cholate; Choline sulfate; Citrate; Chloride; Celecoxib; Carboxycelecoxib; Carboxycelecoxib Glucuronide; Celecoxib Glucuronide; Clopidogrel Carboxylic Acid; Clopidogrel Acyl-Beta-D-Glucuronide; Carbon dioxide; Co2+; L-Carnitine; cerivastatin-M1; cerivastatin-M23; crotonobetaine; Cu2+; cerivastatin-M1-glucuronide; cerivastatin-M23-glucuronide; L-cysteine; Deaminated Amiodarone (M5); Deaminated Amiodarone Glucuronide (M14); Diclofenac; Diclofenac Acyl Glucuronide; deoxycholic acid; Di-N-Desethylamiodarone (DDEA); Di-N-Desethylamiodarone Glucuronide Conjugate (DDEA_Glc); Desmethylastemizole; Desmethylastemozole Glucuronide; Gemcitabine; 2,2-Difluorodeoxyuridine; glycochenodeoxycholate; 1,4-Dihydroxy-2-naphthoate; Diacetyl; Digoxin; Digoxin 16-Glucuronide; Deleobuvir; Deleobuvir Glucuronide; 5-O-Desmethyl Donepezil; 6-O-Desmethyldonepezil; Donepezil Metabolite M11; Donepezil Metabolite M12; Donepezil Metabolite M13; Donepezil Metabolite M14; Donepezil Metabolite M9; Etravarine Dihydroxylated (M4, M5, M6); Etravarine Dihydroxylated Glucuronide; Dihydroxyvoriconazole; Dihydroxyvoriconazole Glucuronide; 2-deoxy-D-ribose; Dextrorphan; Dextrorphan O-Glucuronide; Efavirenz; Efavirenz Glucuronide; Eltrombopag; Eltrombopag Glucuronide (M2); Eltrombopag M3 (Glucuronide Conjugate); Eltrombopag M4 (Glucuronide Conjugate); Estradiol c; 17beta-estradiol 3-glucosiduronic acid; Estriol c; 16-Glucuronide-estriol; Estrone cytosol; estrone 3-glucosiduronic acid; Ethanol; Ezetimibe; Ezetimibe Glucuronide; Fe2+; Fe3+; Ferrichrome; Folate; Formate; D-Fructose; fluvastatin; fluvstatin-glucuronide; des-isopropyl-dihydro-fluvastatin-tetranor; des-isopropyl-dihydro-fluvastatin-tetranor-glucuronide; D-Galactose; galactitol; D-Glucosamine; gamma-butyrobetaine; glycolaldehyde; glycocholate; glucuronide-conjugate of 3-methoxy-acetaminophen; D-glucose; D-glucuronate; L-glutamine; Galantamine; Galantamine Glucuronide; L-glutamate; Glycine; Glycyl-L-asparagine; Glycyl-L-aspartate; glycine betaine; Glycerol; Glycerol 3-phosphate; Gly-Cys; Glycyl-L-glutamine; Glycyl-L-glutamate; Glycylleucine; Glycyl-L-methionine; Glycylphenylalanine; Glycylproline; Glycyl-L-tyrosine; Gemfibrozil; Gemfibrozil 1-O-Beta-Glucuronide; Gemfibrozil M1 (4-Ring Hydroxylated Metabolite); Gemfibrozil M2 (Benzyl Alcohol Metabolite); Gemfibrozil M3 (Benzoic Acid Metabolite); M3 Glucuronide; M2 Glucuronide; M1 Glucuronide; glucuronide-thiomethyl-acetaminophen conjugate; proton; Water; Hydrogen sulfide; L-histidine; Hesperetin; Hesperetin 3,7-Diglucuronide; Hesperetin 3-O-Glucuronide (Aglycone Of Hesperidin); Hesperetin 3-O-Sulfate; Hesperetin 3-O-Glucuronide 7-Sulfate; Hesperetin 7-O-Glucuronide (Aglycone Of Hesperidin); Hesperetin 7-O-Sulfate; Hesperetin 7-O-Glucuronide 3-Sulfate; ibuprofen-S; ibuprofen acyl glucuronide; L-isoleucine; Indomethacin; Indomethacin Glucuronide; Indinavir; Indanyl Glucuronide M1; Isosorbide 5-Mononitrate; Isosorbide 5-Mononitrate 2-Beta-D-Glucuronide; potassium; Ketoprofen (2-(3-Benzoylphenyl)Propionic Acid); Ketoprofen Glucuronide; D-lactate; L-lactate; L-leucine; Losartan-E3174/ losartan-M6; Losartan; Losartan-N1-glucuronide; Losartan-M4 (glucuronide derivative); Losartan-N2-glucuronide / Losartan-M7; L-lysine; Maltose; Maltohexaose.

Boundary reactions, extracellular space, both ways: maltotriose; D-Mannose; Midazolam; Midazolam Glucuronide; Midazolam-Glucuronide; D-Methionine; L-methionine; L-methionyl-L-alanine; L-methionine-R-sulfoxide; L-Methionine Sulfoxide; magnesium; Misonidazole; Misonidazole Glucuronide; Mn2+; D-Mannitol; Menaquinone 7; Menaquinone 8; Morphine; Morphine 3-Glucuronide; Morphine 6-Glucuronide; Metronidazole; Metronidazole Beta-D-Glucuronide; Sodium; Nicotinate; Ammonium; Nisoldipine (M5); Nisoldipine (M5) Glucuronide; Norverapamil; Norverapamil Glucuronide; O2; O-Desmethylepigalantamine; O-Desmethylepigalantamine Glucuronide; O-Desmethylgalantamine; O-Desmethylgalantamine Glucuronide; Etravarine Monohydroxylated (M1, M2, M3); Etravarine Monohydroxylated Glucuronide (M7); P-Hydroxyphenobarbital; Phenobarbital O-Glucuronide; Ornithine; L-phenylalanine; Protoheme; p-hydroxyphenylpropionic acid; 3-(3-Hydroxyphenyl)Propionate Glucuronide; Phenacetin Glucuronide; hydrogenphosphate; (R)-Pantothenate; L-proline; Probenecid; Probenecid Acyl Beta-D-Glucuronide; Prontosil; Prontosil Glucuronide; Propranolol; Propranolol Glucuronide; Paroxetine Mi; Paroxetine Mii; Paroxetine Mii Glucuronide; Paroxetine Mi Glucuronide; Putrescine; pitavastatin; pitavastatin-glucuronide; pullulan (n=1200 repeat units, alpha-1,4 and alph-1,6 bounds); pravastatin; pravastatin glucuronide; Ubiquinone-8; R406; Lactam N-Glucuronide Of R406; R529; Glucuronide R529; Regorafenib; regorafenib-N-ß-glucuronide; Repaglinide; Repaglinide Acyl-Beta-D-Glucuronide; D-ribose; Riboflavin; SKF 104557 (N-Despropyl Ropinirole); SKF 104557 Carbamyl Glucuronide; SKF 96990; SKF 96990 Glucuronide; Hydroxy Ropinirole; SKF 89124 Glucuronide; rosuvastatin; rosuvastatin-glucuronide; Salicin; Sb-611855 (Intermediate Of M3); Sb_Y (Intermediate Of M4); D-glucitol; SCH 488128; SCH 57871; SCH 57871 Glucuronide; L-serine; Nw 1689 (N-Dealkylated Safinamide); Nw 1689 Acyl Glucuronide; Sulfathiazole; Sulfathiazole Glucuronide; simvastatin-acyl-glucuronide; 2-Sulfamoylacetylphenol; 2-Sulfamoylacetylphenol Glucuronide; simvastatin dihydroxy acid form; SN-38; SN38 glucuronide; sulfate; Spermidine; Sulfinpyrazone; Sulfinpyrazone Glucuronide; Sulfinpyrazone Sulfone; Sulfinpyrazone Sulfone Glucuronide; Sitagliptin; Sitagliptin M3 (Ether Glucuronide Conjugate Of A Hydroxylated Derivative); Sitagliptin M4 (N-Carbomyl Glucuronide Conjugate); Succinate; Sucrose; N-(2-Methyl-3-Chlorophenyl)-Anthranilic Acid; Taurine; taurocholate; taurochenodeoxycholate; Taurodeoxycholic acid; Troglitazone; Troglitazone Glucuronide; Thiamin; L-threonine; thiomethyl-sulphoxide-conjugate-acetaminophen; Tolfenamic Acid; Tolfenamic Acid 1A; Tolfenamic Acid 1B; Tolfenamic Acid 1X; Tolfenamic Acid 2; Tolfenamic Acid 2A; Tolfenamic Acid 3; Tolfenamic Acid 4; N-(2-Hydroxymethyl-3-Chlorophenyl)-Anthranilic Acid; N-(2-Hydroxymethyl-3-Chloro-4-Hydroxyphenyl)-Anthranilic Acid; N-(2-Formyl-3-Chlorophenyl) Anthranilic Acid; N-(2-Methyl-3- Chloro-4-Hydroxyphenyl)-Anthranilic Acid; Tolfenamic Acid M4A; N-(2-Methyl-3-Chloro-5-Hydroxyphenyl)-Anthranilic Acid; Tolfenamic Acid M5A; Tolfenamic Acid M5B; N-(2-Carboxy-3-Chlorophenyl)-Anthranilic Acid; N-(2-Methyl-3-Chloro-4-Metoxyphenyl)-Anthranilic Acid; Telmisartan; Telmisartan Glucuronide; thiomethyl-conjugate-acetaminophen; Tolcapone; Tolcapone N-Acetyl Amino Metabolite; Tolcapone N-Acetyl Amino Glucuronide; Tolcapone Amine Derivative; Tolcapone Amine Glucuronide; Tolcapone 3-Beta-D-Glucuronide; Tempol 1-O-Glucuronide And 4-O-Glucoside; Tempol 4-O-Glucoside.

Boundary reactions, extracellular space, both ways: Tempol 4-O-Glucuronide; Tempol Hydroxylamine; Trehalose; L-tryptophan; thiomethyl-sulphoxide-acetaminophen-glucuronide; L-tyrosine; uracil; Urea; L-valine; Xanthine; Zinc.